SRR22360817_bin.27 (ParkinsonLab/Chicken_microbiome): L-valine degradation II
Organism: an organism or community that the file does not name
4 reactions and 5 genes.

1. Glycerol:NAD+ oxidoreductase (rxn00763_c0), EC 1.1.1.21, 1.1.1.139
   NAD + Glycerol <=> H+ + NADH + D-Glyceraldehyde  (cytosol)
   Genes: k141_150077_1576_782 or k141_150077_2441_1662 or k141_198932_986_1744
   KEGG R01036; MetaNetX MNXR95709

2. L-Leucine:2-oxoglutarate aminotransferase (rxn00806_c0), EC 2.6.1.42
   2-Oxoglutarate + L-Leucine <=> L-Glutamate + 4MOP  (cytosol)
   Genes: k141_160376_8222_7167 or k141_212465_1101_13
   KEGG R01090; MetaNetX MNXR96229

3. L-Valine:2-oxoglutarate aminotransferase (rxn00903_c0), EC 2.6.1.42
   2-Oxoglutarate + L-Valine <=> L-Glutamate + 3-Methyl-2-oxobutanoate  (cytosol)
   Genes: k141_160376_8222_7167 or k141_212465_1101_13
   KEGG R01214; MetaNetX MNXR96230

4. L-Isoleucine:2-oxoglutarate aminotransferase (rxn01575_c0), EC 2.6.1.42
   2-Oxoglutarate + L-Isoleucine <=> L-Glutamate + 3MOP  (cytosol)
   Genes: k141_160376_8222_7167 or k141_212465_1101_13
   KEGG R02199; MetaNetX MNXR96228

Genes: k141_150077_1576_782, k141_150077_2441_1662, k141_198932_986_1744, k141_160376_8222_7167, k141_212465_1101_13